One subsystem of Lactobacillus buchneri NRRL B-30929 (Tjmoutinho/Lactobacillus), a genome-scale metabolic model of Lentilactobacillus buchneri NRRL B-30929: 3 reactions and 3 genes.
The model file names no subsystems; reactions are grouped by the subsystem or pathway that their identifiers have in BiGG, VMH, KEGG or MetaCyc, so a group may be only a fragment of its pathway.

1. ATP:riboflavin 5'-phosphotransferase, EC 2.7.1.26
   ATP + Riboflavin <-> ADP + FMN + H+  (cytosol)
   Genes: (511437_._3_._peg_._1081 or 511437_._3_._peg_._2010) and (511437_._3_._peg_._1081 or 511437_._3_._peg_._2010)

2. ATP:FMN adenylyltransferase, EC 2.7.7.2
   ATP + FMN -> PPi + FAD  (cytosol)
   Genes: (511437_._3_._peg_._1081 or 511437_._3_._peg_._2010) and (511437_._3_._peg_._1081 or 511437_._3_._peg_._2010)

3. 2,5-Diamino-6-hydroxy-4-(5-phosphoribosylamino)-pyrimidine 2-aminohydrolase, EC 3.5.4.26
   H2O + H+ + 2,5-Diamino-6-(5'-phosphoribosylamino)-4-pyrimidineone -> NH3 + 5-Amino-6--5-phosphoribosylaminouracil  (cytosol)
   Genes: 511437_._3_._peg_._2018

Genes: 511437_._3_._peg_._1081, 511437_._3_._peg_._2010, 511437_._3_._peg_._2018

Subsystem: Riboflavin metabolism